Path2Models BMID000000142068: Ubiquinone and other terpenoid-quinone biosynthesis
Organism: Chlamydia trachomatis L2b/Ams1
12 reactions and 4 genes.
The model assigns no subsystems; reactions are grouped by the KEGG pathway of their KEGG reaction, so a group may be only a fragment of its pathway. Arrows are two-way because the pipeline did not curate directions.

1. 4-hydroxy-3-polyprenylbenzoate carboxy-lyase (MNXR59754_i), EC 4.1.1.-
   H(+) + 4-Hydroxy-3-polyprenylbenzoate ⇌ CO(2) + 2-Polyprenylphenol  (intracellular)
   Genes: L2BAMS1_00223

2. 3-octaprenyl-4-hydroxybenzoate carboxy-lyase (MNXR3978_i), EC 4.1.1.-
   H(+) + 4-hydroxy-3-octaprenylbenzoate ⇌ CO(2) + 2-octaprenylphenol  (intracellular)
   Genes: L2BAMS1_00223 or MetaCyc_GJU4_231_MONOMER

3. R04987 (MNXR15867_i), EC 1.14.13.-
   3-(all-trans-octaprenyl)benzene-1,2-diol + H2O + NADP(+) ⇌ H(+) + 2-octaprenylphenol + dioxygen + NADPH  (intracellular)

4. R06859 (MNXR60302_i), EC 2.1.1.163
   H(+) + Phylloquinone + S-adenosyl-L-homocysteine ⇌ S-adenosyl-L-methionine + demethylphylloquinone  (intracellular)
   Genes: L2BAMS1_00446

5. S-adenosyl-L-methione:demethylmenaquinone methyltransferase (MNXR59755_i), EC 2.1.1.163
   H(+) + S-adenosyl-L-homocysteine + Menaquinone ⇌ S-adenosyl-L-methionine + 2-Demethylmenaquinone  (intracellular)
   Genes: L2BAMS1_00446

6. R08774 (MNXR60917_i), EC 2.1.1.201
   S-adenosyl-L-homocysteine + 2-Polyprenyl-3-methyl-6-methoxy-1,4-benzoquinone ⇌ S-adenosyl-L-methionine + 2-Polyprenyl-6-methoxy-1,4-benzoquinone  (intracellular)
   Genes: L2BAMS1_00446

7. methyltransferase (MNXR56039_i), EC 2.1.1.163, 2.1.1.201
   H(+) + S-adenosyl-L-homocysteine + 2-Octaprenyl-3-methyl-6-methoxy-1,4-benzoquinone ⇌ S-adenosyl-L-methionine + 6-methoxy-2-octaprenyl-1,4-benzoquinone  (intracellular)
   Genes: L2BAMS1_00446

8. S-adenosyl-L-methionine:3-(all-trans-octaprenyl)benzene-1,2-diol 2-O-methyltransferase (MNXR3953_i), EC 2.1.1.222, 2.1.1.64
   H(+) + 2-methoxy-6-(all-trans-octaprenyl)phenol + S-adenosyl-L-homocysteine ⇌ S-adenosyl-L-methionine + 3-(all-trans-octaprenyl)benzene-1,2-diol  (intracellular)

9. Polyisopentenylpyrolinate:4-hydroxybenzoate nonaprenyltransferase (MNXR59756_i), EC 2.5.1.-, 2.5.1.39
   H(+) + diphosphate(3-) + 4-Hydroxy-3-polyprenylbenzoate ⇌ 4-hydroxybenzoate + all-trans-Polyprenyl diphosphate  (intracellular)
   Genes: L2BAMS1_00222

10. all-trans-octaprenyl-diphosphate:4-hydroxybenzoate 3-octaprenyltransferase (MNXR55621_i), EC 2.5.1.-, 2.5.1.39
   4-hydroxybenzoate + all-trans-Octaprenyl diphosphate ⇌ diphosphate(3-) + 4-hydroxy-3-octaprenylbenzoate  (intracellular)
   Genes: L2BAMS1_00222

11. R05616 (MNXR59898_i), EC 2.5.1.-, 2.5.1.39
   all-trans-Hexaprenyl diphosphate + 4-hydroxybenzoate ⇌ diphosphate(3-) + 3-hexaprenyl-4-hydroxybenzoate  (intracellular)

12. solanesyl-diphosphate:4-hydroxybenzoate nonaprenyltransferase (MNXR58354_i), EC 2.5.1.39
   H(+) + diphosphate(3-) + nonaprenyl-4-hydroxybenzoate ⇌ 4-hydroxybenzoate + Solanesyl diphosphate  (intracellular)